Pyruvate metabolism in Haemophilus influenzae PittHH
Subsystem of AGORA2 Haemophilus influenzae PittHH, a genome-scale metabolic model of Haemophilus influenzae PittHH, version 2.01. It holds 15 reactions and 16 genes.
Reactions are grouped by the subsystem they have in other AGORA2 strains.

1. acetate kinase (ACKr), EC 2.7.2.1
   Acetate + ATP <-> Acetyl phosphate + ADP  (cytoplasm)
   Genes: CGSHIHH_RS04515

2. phosphotransacetylase (PTAr), EC 2.3.1.8
   Acetyl-CoA + phosphate <-> Acetyl phosphate + CoA  (cytoplasm)
   Genes: CGSHIHH_RS04520

3. 2-Oxogluterate synthase (AKGS), EC 1.2.4.2, 1.8.1.4, 2.3.1.61
   CO2 + NADH + Succinyl-CoA -> 2-Oxoglutarate + CoA + NAD+  (cytoplasm)
   Genes: CGSHIHH_RS07455 or CGSHIHH_RS07450

4. L-Lactate dehydrogenase, irreversible (L_LACD)
   2 Ferricytochrome c + L-lactate -> 2 Ferrocytochrome C + 2 H+ + Pyruvate  (cytoplasm)
   Genes: CGSHIHH_RS03465

5. D-Lactate Dehydrogenase (LDH_D), EC 1.1.1.28
   D-lactate + NAD+ <-> H+ + NADH + Pyruvate  (cytoplasm)
   Genes: CGSHIHH_RS08970 or CGSHIHH_RS02985

6. pyruvate formate lyase (PFL), EC 2.3.1.54
   CoA + Pyruvate -> Acetyl-CoA + Formate  (cytoplasm)
   Genes: CGSHIHH_RS05880 or CGSHIHH_RS03350 or CGSHIHH_RS05875

7. Acetyl-CoA:carbon-dioxide ligase (ADP-forming) (ACCOACL), EC 6.4.1.2
   Acetyl-CoA + Carboxybiotin-carboxyl-carrier protein -> Holocarboxylase (biotin covalent bound to Lys residue of apoC) + Malonyl-CoA  (cytoplasm)
   Genes: CGSHIHH_RS01255 and CGSHIHH_RS03780

8. L-Lactate dehydrogenase (ubiquinone) (L_LACD2), EC 1.1.2.3
   L-lactate + Ubiquinone-8 -> Pyruvate + Ubiquinol-8  (cytoplasm)
   Genes: CGSHIHH_RS03465

9. L-Lactate dehydrogenase (menaquinone) (L_LACD3), EC 1.1.2.3
   L-lactate + Menaquinone 8 -> Menaquinol 8 + Pyruvate  (cytoplasm)
   Genes: CGSHIHH_RS03465

10. Malic Enzyme (NADP) (ME2), EC 1.1.1.40
   L-malate + NADP+ -> CO2 + NADPH + Pyruvate  (cytoplasm)
   Genes: CGSHIHH_RS03845

11. Methylglyoxal Synthase (MGSA), EC 4.2.3.3
   Dihydroxyacetone phosphate -> methylglyoxal + phosphate  (cytoplasm)
   Genes: CGSHIHH_RS03895

12. Lactoylglutathione Lyase (LGTHL), EC 4.4.1.5
   Reduced glutathione + methylglyoxal -> (R)-S-lactoylglutathionate(1-)  (cytoplasm)
   Genes: CGSHIHH_RS02255

13. Hydroxyacylglutathione Hydrolase (GLYOX), EC 3.1.2.6
   H2O + (R)-S-lactoylglutathionate(1-) -> Reduced glutathione + H+ + D-lactate  (cytoplasm)
   Genes: CGSHIHH_RS03730

14. D-Lactate dehydrogenase irreversible (D_LACD), EC 1.1.2.4, 1.1.2.5
   2 Ferricytochrome c + D-lactate -> 2 Ferrocytochrome C + 2 H+ + Pyruvate  (cytoplasm)
   Genes: CGSHIHH_RS02985 or CGSHIHH_RS08970

15. D-lactate dehydrogenase (LDH_D2), EC 1.1.2.4
   D-lactate + Ubiquinone-8 -> Pyruvate + Ubiquinol-8  (cytoplasm)
   Genes: CGSHIHH_RS08970 or CGSHIHH_RS02985